Path2Models BMID000000140849: Histidine metabolism
Organism: Alicyclobacillus acidocaldarius (strain Tc-4-1)
10 reactions and 11 genes.
The model assigns no subsystems; reactions are grouped by the KEGG pathway of their KEGG reaction, so a group may be only a fragment of its pathway. Arrows are two-way because the pipeline did not curate directions.

1. 1-(5-phospho-D-ribosyl)-ATP:diphosphate phospho-alpha-D-ribosyl-transferase, EC 2.4.2.17
   ATP + 5-phosphoribosyl diphosphate ⇌ diphosphate(3-) + 1-(5-phospho-D-ribosyl)-ATP  (intracellular)
   Genes: TC41_0933 or TC41_0934

2. Phosphoribosyl-ATP pyrophosphohydrolase, EC 3.6.1.31
   H(+) + diphosphate(3-) + 1-(5-phosphoribosyl)-5'-AMP ⇌ 1-(5-phospho-D-ribosyl)-ATP + H2O  (intracellular)
   Genes: TC41_0940

3. 5-Amino-2-oxopentanoate:2-oxoglutarate aminotransferase, EC 2.6.1.9
   3-(imidazol-4-yl)-2-oxopropyl phosphate(2-) + L-glutamate ⇌ L-histidinol phosphate(1-) + 2-oxoglutarate  (intracellular)
   Genes: TC41_0823 or TC41_1966

4. D-erythro-1-(Imidazol-4-yl)glycerol 3-phosphate hydro-lyase, EC 4.2.1.19
   3-(imidazol-4-yl)-2-oxopropyl phosphate(2-) + H2O ⇌ D-erythro-1-(imidazol-4-yl)glycerol 3-phosphate(2-)  (intracellular)
   Genes: TC41_0936

5. R04558, EC 2.4.2.-, 4.1.3.-
   H(+) + D-erythro-1-(imidazol-4-yl)glycerol 3-phosphate(2-) + 5-amino-1-(5-phospho-D-ribosyl)imidazole-4-carboxamide(2-) + L-glutamate ⇌ 5-[(5-phospho-1-deoxy-D-ribulos-1-ylimino)methylamino]-1-(5-phospho-D-ribosyl)imidazole-4-carboxamide + L-glutamine zwitterion  (intracellular)
   Genes: TC41_0939 or TC41_0937

6. N-(5'-Phospho-D-ribosylformimino)-5-amino-1- (5''-phospho-D-ribosyl)-4-imidazolecarboxamide ketol-isomerase, EC 5.3.1.16
   1-(5-phospho-D-ribosyl)-5-[(5-phospho-D-ribosylamino)methylideneamino]imidazole-4-carboxamide(4-) ⇌ 5-[(5-phospho-1-deoxy-D-ribulos-1-ylimino)methylamino]-1-(5-phospho-D-ribosyl)imidazole-4-carboxamide  (intracellular)
   Genes: TC41_0938

7. 1-(5-phospho-D-ribosyl)-AMP 1,6-hydrolase, EC 3.5.4.19
   1-(5-phospho-D-ribosyl)-5-[(5-phospho-D-ribosylamino)methylideneamino]imidazole-4-carboxamide(4-) ⇌ 1-(5-phosphoribosyl)-5'-AMP + H2O  (intracellular)
   Genes: TC41_0940

8. Imidazole acetaldehyde:NAD+ oxidoreductase, EC 1.2.1.3
   2 H(+) + NADH(2-) + imidazole-4-acetate ⇌ imidazole-4-acetaldehyde + H2O + NAD(+)  (intracellular)
   Genes: TC41_0430

9. L-histidinal:NAD+ oxidoreductase, EC 1.1.1.23
   H2O + L-histidinal + NAD(+) ⇌ 2 H(+) + NADH(2-) + L-histidine zwitterion  (intracellular)
   Genes: TC41_0935

10. L-Histidinol:NAD+ oxidoreductase, EC 1.1.1.23
   H(+) + NADH(2-) + L-histidinal ⇌ L-histidinol(1+) + NAD(+)  (intracellular)
   Genes: TC41_0935